ecoli_k12-draft (kshitijtandon/fisabio-gapseq-workshop): L-lysine degradation IV
Organism: an organism or community that the file does not name
3 reactions and 14 genes.

- Succinyl-CoA + Meglutol <=> Succinate + HMG-CoA in the cytosol. succinyl-CoA:3-hydroxy-3-methylglutarate CoA-transferase (EC 2.8.3.13), encoded by NP_416872.4.
- 2-Oxoglutarate + 5-Aminopentanoate <=> L-Glutamate + 5-Oxopentanoate in the cytosol. 5-Aminopentanoate:2-oxoglutarate aminotransferase (EC 2.6.1.48), encoded by NP_415818.1 or NP_416262.1 or NP_417148.1 or NP_417818.1.
- H2O + NAD + 5-Oxopentanoate <=> 2 H+ + NADH + Glutarate in the cytosol. glutarate-semialdehyde:NAD+ oxidoreductase (EC 1.2.1.20), encoded by NP_414846.1 or NP_415816.1 or NP_415903.4 or NP_415933.1 or NP_415961.1 or NP_416042.2 or NP_416260.1 or NP_417147.1 or NP_418045.4.